Glycine, serine and threonine metabolism in an organism or community that the file does not name
Subsystem of Bdivergens1802A (maureencarey/paradigm), a genome-scale metabolic model of an organism or community that the file does not name. It holds 4 reactions and 4 genes.
The model file names no subsystems; reactions are grouped by the subsystem or pathway that their identifiers have in BiGG, VMH, KEGG or MetaCyc, so a group may be only a fragment of its pathway.

reaction | equation | compartment | EC | gene rule | PMID
Glycine-cleavage complex | Glycine + H+ + Lipoylprotein => S Aminomethyldihydrolipoylprotein + CO2 | cytosol | 1.4.4.2 | Bdiv_005780c-t42_1-p1 | -
Dihydrolipoamide dehydrogenase | Dihydrolipoyl carrier protein LarG + NAD+ => H+ + Lipoyl carrier protein LarG + NADH | cytosol | - | Bdiv_005780c-t42_1-p1 | -
2-Oxobutanoate dehydrogenase, cytosolic | 2-Oxobutanoate + CoA + NAD+ => CO2 + NADH + Propanoyl-CoA | cytosol | - | (Bdiv_005780c-t42_1-p1 and Bdiv_020830c-t42_1-p1 and Bdiv_031210-t42_1-p1 and Bdiv_033400-t42_1-p1) or (Bdiv_020830c-t42_1-p1 and Bdiv_031210-t42_1-p1 and Bdiv_033400-t42_1-p1) | -
GCC2 | S aminomethyldihydrolipoamide + 5,6,7,8-Tetrahydrofolate => Dihydrolipoamide + 5,10-Methylenetetrahydrofolate + Ammonium | cytosol | 2.1.2.10 | - | -